JX_bin_10_pep (JianfengLiu1/Biohydrogen_GEMs_iMeta): Cysteine Metabolism
Organism: an organism or community that the file does not name
9 reactions and 8 genes.
The model file names no subsystems; reactions are grouped by the subsystem or pathway that their identifiers have in BiGG, VMH, KEGG or MetaCyc, so a group may be only a fragment of its pathway.

1. Adenylyl-sulfate kinase (ADSK), EC 2.7.1.25
   Adenosine 5'-phosphosulfate + ATP → ADP + H+ + 3'-Phosphoadenylyl sulfate  (cytosol)
   Rhea 24152, 24153; KEGG R00509; MetaNetX MNXR95159

2. Phosphoadenylyl-sulfate reductase (thioredoxin) (PAPSR), EC 1.8.4.8
   3'-Phosphoadenylyl sulfate + Reduced thioredoxin → 2 H+ + Adenosine 3',5'-bisphosphate + Sulfite + Oxidized thioredoxin  (cytosol)
   Genes: JX_bin_10_GM000474
   KEGG R02021; MetaNetX MNXR102376

3. 3',5'-bisphosphate nucleotidase (BPNT), EC 3.1.3.7, 3.1.3.97
   H2O + Adenosine 3',5'-bisphosphate → AMP + Phosphate  (cytosol)
   Genes: JX_bin_10_GM001433
   Rhea 10040, 10041; KEGG R00188; MetaNetX MNXR96321

4. Alanyl aminopeptidase (cys-gly) (AMPTASECG), EC 3.4.11.1, 3.4.11.2, 3.4.11.23, 3.4.13.-, 3.4.13.18
   Cys Gly + H2O → L-Cysteine + Glycine  (cytosol)
   Genes: JX_bin_10_GM000832 or JX_bin_10_GM001132 or JX_bin_10_GM001437
   Rhea 28783, 28784; KEGG R00899; MetaNetX MNXR95828

5. Cysteine Desulfhydrase (CYSDS), EC 4.4.1.1, 4.4.1.28, 4.4.1.8
   L-Cysteine + H2O → Hydrogen sulfide + Ammonium + Pyruvate  (cytosol)
   Genes: JX_bin_10_GM000709
   Rhea 24931, 24932; KEGG R00782; MetaNetX MNXR96994

6. Cysteine synthase (CYSS), EC 2.5.1.47, 2.5.1.65
   O-Acetyl-L-serine + Hydrogen sulfide → Acetate + L-Cysteine + H+  (cytosol)
   Genes: JX_bin_10_GM001520
   Rhea 14829, 14830; KEGG R00897; MetaNetX MNXR97007

7. Cysteine synthase (CYSS_2), EC 2.5.1.47, 2.5.1.65
   O-Acetyl-L-serine + Hydrogen sulfide → Acetate + L-Cysteine + H+  (cytosol)
   Genes: JX_bin_10_GM001520
   Rhea 14829, 14830; KEGG R00897; MetaNetX MNXR97007

8. Serine O-acetyltransferase (SERAT), EC 2.3.1.30
   Acetyl-CoA + L-Serine ⇌ O-Acetyl-L-serine + CoA  (cytosol)
   Genes: JX_bin_10_GM001521
   Rhea 24560, 24561; KEGG R00586; MetaNetX MNXR104275

9. Cysteine synthase  Thiosulfate (AHSERL4), EC 2.5.1.47, 2.5.1.49, 4.2.99.8
   O-Acetyl-L-serine + Reduced thioredoxin + Thiosulfate → Acetate + L-Cysteine + H+ + Sulfite + Oxidized thioredoxin  (cytosol)
   Genes: JX_bin_10_GM001520
   KEGG R04859; MetaNetX MNXR95636

Genes: JX_bin_10_GM001520, JX_bin_10_GM000832, JX_bin_10_GM001132, JX_bin_10_GM001437, JX_bin_10_GM001433, JX_bin_10_GM000709, JX_bin_10_GM000474, JX_bin_10_GM001521